oxygenic photosynthesis in Brachypodium distachyon
Subsystem of Brachypodium_distachyon_SEED_model (dengxiao01/model_contorl), a genome-scale metabolic model of Brachypodium distachyon. It holds 5 reactions and 67 genes.
The model file names no subsystems; reactions are grouped by the subsystem or pathway that their identifiers have in BiGG, VMH, KEGG or MetaCyc, so a group may be only a fragment of its pathway.

1. TPNH ferredoxin reductase, EC 1.18.1.2
   NADP + H+ + 2 Reduced-ferredoxins → NADPH + 2 Oxidized-ferredoxins  (cytosol_0)
   Genes: Bradi1g52020.1 or Bradi3g00660.1 or Bradi1g06540.1

2. TPNH ferredoxin reductase d0, EC 1.18.1.2
   NADP + H+ + 2 Reduced-ferredoxins → NADPH + 2 Oxidized-ferredoxins  (stroma_0)
   Genes: Bradi1g52020.1 or Bradi3g00660.1 or Bradi1g06540.1

3. plastoquinol plastocyanin reductase, EC 1.10.9.1, 1.10.99.1
   2 Oxidized-Plastocyanins + (all-E)-2,3-dimethyl-5-(3,7,11,15,19,23,27,31,35-nonamethyl-2,6,10,14,18,22,26,30,34-hexatricontanonaenyl)-1,4-benzenediol → 2 H+ + (all-E)-2,3-dimethyl-5-(3,7,11,15,19,23,27,31,35-nonamethyl-2,6,10,14,18,22,26,30,34-hexatricontanonaenyl)-2,5-cyclohexadiene-1-4-dione + 2 Plastocyanin-Reduced  (cytosol_0)
   Genes: Bradi1g24980.1 or (Bradi1g05766.1 or Bradi3g27312.1 or Bradi1g05758.2) or (Bradi1g67965.1 or Bradi3g27735.1 or Bradi1g05773.1 or Bradi1g39214.1 or Bradi4g17820.1) or (Bradi3g17187.1 or Bradi1g05781.1 or Bradi1g39211.1 or Bradi2g13079.1 or Bradi3g27333.1) or (Bradi1g05768.1 or Bradi1g75386.1 or Bradi2g41285.1 or Bradi1g05757.1 or Bradi3g27315.1)

4. plastoquinol plastocyanin reductase d0, EC 1.10.9.1, 1.10.99.1
   2 Oxidized-Plastocyanins + (all-E)-2,3-dimethyl-5-(3,7,11,15,19,23,27,31,35-nonamethyl-2,6,10,14,18,22,26,30,34-hexatricontanonaenyl)-1,4-benzenediol → 2 H+ + (all-E)-2,3-dimethyl-5-(3,7,11,15,19,23,27,31,35-nonamethyl-2,6,10,14,18,22,26,30,34-hexatricontanonaenyl)-2,5-cyclohexadiene-1-4-dione + 2 Plastocyanin-Reduced  (stroma_0)
   Genes: Bradi1g24980.1 or (Bradi1g05766.1 or Bradi3g27312.1 or Bradi1g05758.2) or (Bradi1g67965.1 or Bradi3g27735.1 or Bradi1g05773.1 or Bradi1g39214.1 or Bradi4g17820.1) or (Bradi3g17187.1 or Bradi1g05781.1 or Bradi1g39211.1 or Bradi2g13079.1 or Bradi3g27333.1) or (Bradi1g05768.1 or Bradi1g75386.1 or Bradi2g41285.1 or Bradi1g05757.1 or Bradi3g27315.1)

5. H2O:plastoquinone reductase (light-dependent), EC 1.10.3.9
   2 H2O + 4 hn + 2 (all-E)-2,3-dimethyl-5-(3,7,11,15,19,23,27,31,35-nonamethyl-2,6,10,14,18,22,26,30,34-hexatricontanonaenyl)-2,5-cyclohexadiene-1-4-dione → O2 + 2 (all-E)-2,3-dimethyl-5-(3,7,11,15,19,23,27,31,35-nonamethyl-2,6,10,14,18,22,26,30,34-hexatricontanonaenyl)-1,4-benzenediol  (stroma_0)
   Genes: (Bradi5g23871.1 or Bradi5g06936.1 or Bradi3g03945.1 or Bradi1g39213.1 or Bradi1g05779.1) or (Bradi2g23535.1 or Bradi5g06964.1) or (Bradi1g05744.1 or Bradi5g09700.1 or Bradi1g05735.1 or Bradi2g36785.1 or Bradi1g65955.1 or Bradi5g09696.1) or (Bradi1g58280.1 or Bradi1g58271.1) or Bradi2g56260.1 or (Bradi1g78082.2 or Bradi1g26406.1 or Bradi1g70724.1) or (Bradi1g05741.1 or Bradi5g09702.2 or Bradi1g05740.1 or Bradi5g23854.1 or Bradi5g09699.1) or Bradi1g56580.1 or Bradi1g58160.1 or Bradi1g25430.1 or Bradi2g26906.1 or (Bradi1g39212.1 or Bradi3g27335.1 or Bradi5g23874.1) or (Bradi3g27337.1 or Bradi3g03941.1) or (Bradi5g09701.1 or Bradi5g09697.1 or Bradi2g03624.1 or Bradi1g05737.1 or Bradi1g65952.1) or (Bradi3g27288.1 or Bradi1g78086.1) or Bradi1g29500.2 or Bradi3g42580.1 or (Bradi4g19720.1 or Bradi1g05798.1) or Bradi1g78076.2

Genes: Bradi1g52020.1, Bradi3g00660.1, Bradi1g06540.1, Bradi1g24980.1, Bradi1g05766.1, Bradi3g27312.1, Bradi1g05758.2, Bradi1g67965.1, Bradi3g27735.1, Bradi1g05773.1, Bradi1g39214.1, Bradi4g17820.1, Bradi3g17187.1, Bradi1g05781.1, Bradi1g39211.1, Bradi2g13079.1, Bradi3g27333.1, Bradi1g05768.1, Bradi1g75386.1, Bradi2g41285.1, Bradi1g05757.1, Bradi3g27315.1, Bradi5g23871.1, Bradi5g06936.1, Bradi3g03945.1, Bradi1g39213.1, Bradi1g05779.1, Bradi2g23535.1, Bradi5g06964.1, Bradi1g05744.1, Bradi5g09700.1, Bradi1g05735.1, Bradi2g36785.1, Bradi1g65955.1, Bradi5g09696.1, Bradi1g58280.1, Bradi1g58271.1, Bradi2g56260.1, Bradi1g78082.2, Bradi1g26406.1, Bradi1g70724.1, Bradi1g05741.1, Bradi5g09702.2, Bradi1g05740.1, Bradi5g23854.1, Bradi5g09699.1, Bradi1g56580.1, Bradi1g58160.1, Bradi1g25430.1, Bradi2g26906.1, Bradi1g39212.1, Bradi3g27335.1, Bradi5g23874.1, Bradi3g27337.1, Bradi3g03941.1, Bradi5g09701.1, Bradi5g09697.1, Bradi2g03624.1, Bradi1g05737.1, Bradi1g65952.1, Bradi3g27288.1, Bradi1g78086.1, Bradi1g29500.2, Bradi3g42580.1, Bradi4g19720.1, Bradi1g05798.1, Bradi1g78076.2